KBase model GCF_000270305.1: Fatty acid biosynthesis
Organism: Clostridium sp. SY8519
20 reactions and 12 genes.
The model file names no subsystems; reactions are grouped by the subsystem or pathway that their identifiers have in BiGG, VMH, KEGG or MetaCyc, so a group may be only a fragment of its pathway.

1. biotin-carboxyl-carrier-protein:carbon-dioxide ligase (ADP-forming), EC 6.3.4.14
   ATP + H2CO3 + Holo-[carboxylase] <-> ADP + Phosphate + H+ + Carboxybiotin-carboxyl-carrier protein  (cytosol)
   Genes: CXIVA_RS01865 and CXIVA_RS01870 and CXIVA_RS03800

2. [Acyl-carrier-protein] acetyltransferase
   CoA + H+ + hexadecanoyl-acp <-> Palmitoyl-CoA + ACP  (cytosol)
   Genes: CXIVA_RS01840

3. Malonyl-CoA:[acyl-carrier-protein] S-malonyltransferase, EC 2.3.1.39, 2.3.1.85, 2.3.1.86
   H+ + Malonyl-CoA + ACP <-> CoA + Malonyl-acyl-carrierprotein-  (cytosol)
   Genes: CXIVA_RS01840

4. butyryl-[acyl-carrier protein]:malonyl-[acyl-carrier-protein] C-acyltransferase (decarboxylating), EC 2.3.1.179, 2.3.1.180, 2.3.1.41
   Butyryl-ACP + Malonyl-acyl-carrierprotein- -> CO2 + 3-Oxohexanoyl-[acp] + ACP  (cytosol)
   Genes: CXIVA_RS01830 and CXIVA_RS01850

5. (3R)-3-Hydroxyhexanoyl-[acyl-carrier-protein]:NADP+ oxidoreductase, EC 1.1.1.100, 2.3.1.85, 2.3.1.86
   NADP + D-3-Hydroxyhexanoyl-[acp] <-> NADPH + 3-Oxohexanoyl-[acp]  (cytosol)
   Genes: CXIVA_RS01835 and CXIVA_RS08645 and CXIVA_RS03555

6. acetyl-CoA:[acyl-carrier-protein] S-acetyltransferase, EC 2.3.1.179, 2.3.1.180, 2.3.1.38
   Acetyl-CoA + ACP <-> CoA + Acetyl-ACP  (cytosol)
   Genes: CXIVA_RS01830 and CXIVA_RS01850

7. Acyl-[acyl-carrier-protein]:malonyl-[acyl-carrier-protein] C-acyltransferase (decarboxylating), EC 2.3.1.179, 2.3.1.180, 2.3.1.41
   Malonyl-acyl-carrierprotein- + Acetyl-ACP -> CO2 + Acetoacetyl-ACP + ACP  (cytosol)
   Genes: CXIVA_RS01830 and CXIVA_RS01850

8. (3R)-3-Hydroxybutanoyl-[acyl-carrier protein]:NADP+ oxidoreductase, EC 1.1.1.100, 2.3.1.85, 2.3.1.86
   NADP + (R)-3-Hydroxybutanoyl-[acyl-carrier protein] <-> NADPH + Acetoacetyl-ACP  (cytosol)
   Genes: CXIVA_RS01835 and CXIVA_RS08645 and CXIVA_RS03555

9. hexanoyl-[acyl-carrier protein]:malonyl-[acyl-carrier-protein] C-acyltransferase (decarboxylating), EC 2.3.1.179, 2.3.1.180, 2.3.1.41
   H+ + Hexanoyl-ACP + Malonyl-acyl-carrierprotein- -> CO2 + 3-oxooctanoyl-acp + ACP  (cytosol)
   Genes: CXIVA_RS01830 and CXIVA_RS01850

10. (3R)-3-Hydroxyoctanoyl-[acyl-carrier-protein]:NADP+ oxidoreductase, EC 1.1.1.100, 2.3.1.85, 2.3.1.86
   NADP + (R)-3-Hydroxyoctanoyl-[acyl-carrier protein] <-> NADPH + H+ + 3-oxooctanoyl-acp  (cytosol)
   Genes: CXIVA_RS01835 and CXIVA_RS08645 and CXIVA_RS03555

11. Decanoyl-[acyl-carrier protein]:malonyl-[acyl-carrier-protein] C-acyltransferase (decarboxylating), EC 2.3.1.179, 2.3.1.180, 2.3.1.41
   Decanoyl-ACP + Malonyl-acyl-carrierprotein- -> CO2 + 3-oxododecanoyl-acp + ACP  (cytosol)
   Genes: CXIVA_RS01830 and CXIVA_RS01850

12. (3R)-3-Hydroxydodecanoyl-[acyl-carrier-protein]:NADP+ oxidoreductase, EC 1.1.1.100, 2.3.1.85, 2.3.1.86
   NADP + D-3-Hydroxydodecanoyl-[acp] <-> NADPH + 3-oxododecanoyl-acp  (cytosol)
   Genes: CXIVA_RS01835 and CXIVA_RS08645 and CXIVA_RS03555

13. dodecanoyl-[acyl-carrier-protein]:malonyl-[acyl-carrier-protein] C-acyltransferase (decarboxylating), EC 2.3.1.179, 2.3.1.180, 2.3.1.41
   Dodecanoyl-ACP + Malonyl-acyl-carrierprotein- -> CO2 + 3-oxotetradecanoyl-acp + ACP  (cytosol)
   Genes: CXIVA_RS01830 and CXIVA_RS01850

14. (3R)-3-Hydroxytetradecanoyl-[acyl-carrier-protein]:NADP+ oxidoreductase, EC 1.1.1.100, 2.3.1.85, 2.3.1.86
   NADP + HMA <-> NADPH + 3-oxotetradecanoyl-acp  (cytosol)
   Genes: CXIVA_RS01835 and CXIVA_RS08645 and CXIVA_RS03555

15. Tetradecanoyl-[acyl-carrier protein]:malonyl-[acyl-carrier-protein] C-acyltransferase (decarboxylating), EC 2.3.1.179, 2.3.1.180, 2.3.1.41
   Myristoyl-ACP + Malonyl-acyl-carrierprotein- -> CO2 + 3-oxohexadecanoyl-acp + ACP  (cytosol)
   Genes: CXIVA_RS01830 and CXIVA_RS01850

16. (3R)-3-Hydroxypalmitoyl-[acyl-carrier-protein]:NADP+ oxidoreductase, EC 1.1.1.100, 2.3.1.85, 2.3.1.86
   NADP + R-3-hydroxypalmitoyl-acyl-carrierprotein- <-> NADPH + 3-oxohexadecanoyl-acp  (cytosol)
   Genes: CXIVA_RS01835 and CXIVA_RS08645 and CXIVA_RS03555

17. Octanoyl-[acyl-carrier protein]:malonyl-[acyl-carrier-protein] C-acyltransferase (decarboxylating), EC 2.3.1.179, 2.3.1.180, 2.3.1.41
   Octanoyl-ACP + Malonyl-acyl-carrierprotein- -> CO2 + 3-oxodecanoyl-acp + ACP  (cytosol)
   Genes: CXIVA_RS01830 and CXIVA_RS01850

18. (3R)-3-Hydroxydecanoyl-[acyl-carrier-protein]:NADP+ oxidoreductase, EC 1.1.1.100, 2.3.1.85, 2.3.1.86
   NADP + (R)-3-Hydroxydecanoyl-[acyl-carrier protein] <-> NADPH + H+ + 3-oxodecanoyl-acp  (cytosol)
   Genes: CXIVA_RS01835 and CXIVA_RS08645 and CXIVA_RS03555

19. fatty-acid--CoA ligase (hexadecenoate), peroxisomal
   ATP + CoA + hexadecenoate -> PPi + AMP + Hexadecenoyl-CoA  (cytosol)
   Genes: CXIVA_RS03145 and CXIVA_RS07480 and CXIVA_RS10525

20. Palmitate:CoA ligase (AMP-forming), EC 6.2.1.3
   ATP + CoA + Palmitate -> PPi + AMP + H+ + Palmitoyl-CoA  (cytosol)
   Genes: CXIVA_RS07480 and CXIVA_RS10525 and CXIVA_RS03145

Genes: CXIVA_RS01830, CXIVA_RS01850, CXIVA_RS01865, CXIVA_RS01870, CXIVA_RS03800, CXIVA_RS01840, CXIVA_RS01835, CXIVA_RS08645, CXIVA_RS03555, CXIVA_RS03145, CXIVA_RS07480, CXIVA_RS10525